Carbohydrates and related molecules in an organism or community that the file does not name
Subsystem of SRR9220072.asm1 (Gibbons-Lab/2021_microbiome_course_data), a genome-scale metabolic model of an organism or community that the file does not name. It holds 7 reactions and 6 genes.
The model file names no subsystems; reactions are grouped by the subsystem or pathway that their identifiers have in BiGG, VMH, KEGG or MetaCyc, so a group may be only a fragment of its pathway.

1. Alpha amylase, EC 3.2.1.1
   Starch → Dextrin  (extracellular space)
   Genes: k141_16_63

2. Arabinose reductase, EC 1.1.1.2, 1.1.1.21
   L-Arabinose + H+ + NADPH ⇌ L Arabinitol + NADP+  (cytosol)
   Genes: k141_17_45

3. Gluconokinase, EC 2.7.1.12
   ATP + D Gluconate ⇌ 6-Phospho-D-gluconate + ADP + H+  (cytosol)

4. Alpha N arabinofuranosidase
   Alpha L Arabinan + 3 H2O → 3 L-Arabinose  (extracellular space)
   Genes: k141_11_239 or k141_19_3

5. Methyl cis aconitase
   2-Methylcitrate ⇌ Methylisocitrate  (cytosol)

6. Maltodextrin glucosidase  dextrin
   Dextrin + 2 H2O → 2 D-Glucose  (cytosol)
   Genes: k141_8_5

7. Tartrate decarboxylase, EC 4.1.1.73
   H+ + L-tartrate → CO2 + (R)-Glycerate  (cytosol)
   Genes: k141_16_53

Genes: k141_16_63, k141_17_45, k141_11_239, k141_19_3, k141_8_5, k141_16_53